Organism: Mus musculus
Category: Metabolite Pathway / Metabolic

Description
A triglyceride (TG, triacylglycerol, TAG, or triacylglyceride) is an ester derived from glycerol and three fatty acids. Triglycerides are the main constituents of body fat in humans and other animals, as well as vegetable fat. They are also present in the blood to enable the bidirectional transference of adipose fat and blood glucose from the liver, and are a major component of human skin oils. (Wikipedia) De novo biosynthesis of triglycerides is also known as the phosphatidic acid pathway, and it is mainly associated with the liver and adipose tissue. All membrane-localized enzymes are coloured dark green in the image. First, dihydroxyacetone phosphate (or glycerone phosphate) from glycolysis is used by the cytosolic enzyme glycerol-3-phosphate dehydrogenase [NAD(+)] to synthesize sn-glycerol 3-phosphate. Second, the mitochondrial outer membrane enzyme glycerol-3-phosphate acyltransferase esterifies an acyl-group to the sn-1 position of sn-glycerol 3-phosphate to form 1-acyl-sn-glycerol 3-phosphate (lysophosphatidic acid or LPA). The next three steps are localized to the endoplasmic reticulum membrane. The enzyme 1-acyl-sn-glycerol-3-phosphate acyltransferase converts LPA into phosphatidic acid (1,2-diacyl-sn-glycerol 3-phosphate) by esterifying an acyl-group to the sn-2 position of the glycerol backbone. Next, magnesium-dependent phosphatidate phosphatase catalyzes the conversion of phosphatidic acid into diacylglycerol. Last, the enzyme diacylglycerol O-acyltransferase synthesizes triacylglycerol from diacylglycerol and a fatty acyl-CoA.

Reactions among these elements
1. Dihydroxyacetone phosphate + NADH => Glycerol 3-phosphate + NAD; enzyme: Glycerol-3-phosphate dehydrogenase [NAD(+)], cytoplasmic (Gpd1)
2. Isoheneicosanoyl-CoA + Glycerol 3-phosphate => Coenzyme A + LysoPA(i-21:0/0:0); enzyme: Glycerol-3-phosphate acyltransferase (Gpam)
3. LysoPA(i-21:0/0:0) + Eicosanoyl-CoA => Coenzyme A + PA(i-21:0/20:0); enzyme: 1-Acyl-sn-glycerol-3-phosphate acyltransferase
4. PA(i-21:0/20:0) + Water => DG(i-21:0/20:0/0:0) + Phosphate; enzyme: Phosphatidate phosphatase
5. DG(i-21:0/20:0/0:0) + Isotetradecanoyl-CoA => TG(i-21:0/20:0/i-14:0) + Coenzyme A; enzyme: Diacylglycerol O-acyltransferase

Proteins
Glycerol-3-phosphate dehydrogenase [NAD(+)], cytoplasmic (Gpd1, P13707)

Metabolites
Coenzyme A; DG(i-21:0/20:0/0:0); Dihydroxyacetone phosphate; Eicosanoyl-CoA; Glycerol 3-phosphate; Hydrogen Ion; Isoheneicosanoyl-CoA; Isotetradecanoyl-CoA; LysoPA(i-21:0/0:0); NAD; NADH; PA(i-21:0/20:0); Phosphate; TG(i-21:0/20:0/i-14:0); Water

References
PMID 3027100, PMID 3755721, PMID 3015943, PMID 1721057, PMID 16682971, PMID 16141072, PMID 9299423, PMID 14656967, PMID 15367102, PMID 11792863, PMID 11138012, PMID 9789033

Pathway: De Novo Triacylglycerol Biosynthesis TG(i-21:0/20:0/i-14:0) (SMP0148255)